AGORA2 Escherichia coli EC4203: Exchange/demand reaction
Organism: Escherichia coli EC4203
575 reactions and 118 genes.

1. Demand for ATP, Cytosolic (DM_atp_c_)
   ATP + H2O -> ADP + H+ + phosphate  (cytosol)

2. DNA replication (dreplication)
   -> DNA replication  (cytosol)
   Genes: unknown gene and (ECEC4203_RS03985 or WP_000059116.1) and ECEC4203_RS03450 and unknown gene and ECEC4203_RS18985 and (ECEC4203_RS11590 or WP_001281251.1) and unknown gene and (WP_001295576.1 or ECEC4203_RS17145) and ECEC4203_RS07440 and ECEC4203_RS23110 and unknown genes and ECEC4203_RS03990 and (WP_000016225.1 or ECEC4203_RS07285 or WP_000833628.1 or WP_000918827.1) and ECEC4203_RS07510 and (ECEC4203_RS04000 or WP_000072067.1) and unknown gene and ECEC4203_RS24685 and ECEC4203_RS10415 and (WP_000126695.1 or ECEC4203_RS33175 or ECEC4203_RS02150 or WP_000290823.1 or ECEC4203_RS29010 or ECEC4203_RS00310) and ECEC4203_RS02840 and ECEC4203_RS22355 and unknown gene

3. Protein biosynthesis (pbiosynthesis)
   -> Protein biosynthesis  (cytosol)
   Genes: ECEC4203_RS09495 and ECEC4203_RS02600 and ECEC4203_RS06190 and ECEC4203_RS06160 and ECEC4203_RS06185 and ECEC4203_RS05885 and ECEC4203_RS06165 and ECEC4203_RS06130 and ECEC4203_RS25450 and ECEC4203_RS14950 and ECEC4203_RS14120 and ECEC4203_RS20850 and ECEC4203_RS04480 and ECEC4203_RS06785 and ECEC4203_RS06140 and ECEC4203_RS01440 and ECEC4203_RS06095 and ECEC4203_RS19035 and ECEC4203_RS24665 and ECEC4203_RS06145 and ECEC4203_RS06685 and ECEC4203_RS10460 and ECEC4203_RS06125 and ECEC4203_RS06150 and ECEC4203_RS06155 and ECEC4203_RS06680 and ECEC4203_RS04485 and ECEC4203_RS06110 and ECEC4203_RS06120 and ECEC4203_RS06100 and ECEC4203_RS14940 and (ECEC4203_RS06200 or ECEC4203_RS24045) and ECEC4203_RS06495 and ECEC4203_RS07290 and ECEC4203_RS01445 and ECEC4203_RS04815 and ECEC4203_RS06170 and ECEC4203_RS14930 and ECEC4203_RS06115 and ECEC4203_RS06105 and ECEC4203_RS06205 and ECEC4203_RS24760 and ECEC4203_RS06060 and ECEC4203_RS06180 and unknown gene and ECEC4203_RS06215 and ECEC4203_RS06175 and ECEC4203_RS14935 and ECEC4203_RS06210 and ECEC4203_RS0128135 and ECEC4203_RS06135 and ECEC4203_RS01790 and ECEC4203_RS06490 and ECEC4203_RS15335 and unknown gene and ECEC4203_RS06225 and ECEC4203_RS09510 and ECEC4203_RS01435 and ECEC4203_RS02595 and ECEC4203_RS09945 and ECEC4203_RS02605 and ECEC4203_RS12360 and (ECEC4203_RS06255 or WP_000004459.1) and ECEC4203_RS01180 and ECEC4203_RS20675 and ECEC4203_RS22820 and ECEC4203_RS14945 and (ECEC4203_RS24040 or ECEC4203_RS02835 or ECEC4203_RS19640) and ECEC4203_RS22345 and ECEC4203_RS03980 and ECEC4203_RS06055 and ECEC4203_RS14170 and unknown gene and ECEC4203_RS04810 and ECEC4203_RS09170 and unknown gene and ECEC4203_RS0125460

4. RNA transcription (rtranscription)
   -> RNA transcription  (cytosol)
   Genes: unknown genes and ECEC4203_RS02585 and unknown gene and ECEC4203_RS09675 and (WP_000437371.1 or ECEC4203_RS07280) and ECEC4203_RS02590 and (WP_001031058.1 or ECEC4203_RS06765) and (WP_000239733.1 or ECEC4203_RS03975) and ECEC4203_RS09505 and ECEC4203_RS06220 and ECEC4203_RS11130 and ECEC4203_RS07335

Boundary reactions, cytosol, leaves the system: 4-Hydroxy-benzyl alcohol; 5-deoxyribose; 5-Methylthio-D-ribose; S-Adenosyl-4-methylthio-2-oxobutanoate; glycolaldehyde; Hydroquinone; Sodium; Biotin; 5-Deoxyadenosine; glycine betaine; KDO(2)-lipid IV(A) with laurate; [ThiS protein].

Boundary reactions, cytosol, both ways: 4,5-dihydroxy-2,3-pentanedione; Produced biomass; 5,6-Dimethylbenzimidazole; Sulfur; Thiocarboxy-[ThiS protein].

Boundary reactions, extracellular space, both ways: 1,5-Diaminopentane; 1-hydroxy S-ibuprofen; 1-hydroxy S-ibuprofen-glucuronide; 1-OH-midazolam-glucuronide; 1-OH-midazolam; 2-Dehydro-3-deoxy-D-gluconate; 2-Demethylmenaquinone 8; 2-hydroxy-atorvastatin-acid / ortho-hydroxy-atorvastatin acid; 2-hydroxy-atorvastatin-acyl-glucuronide; 2-hydroxy-atorvastatin-lactone / ortho-hydroxy-atorvastatin lactone; 2-hydroxy-atorvastatin-lactone-glucuronide; 2-hydroxy-S-ibuprofen; 2-hydroxy S-ibuprofen-glucuronide; 2-Oxobutanoate; 2-Hydroxycarbamazepine; 2-Hydroxy Carbamazepine Glucuronide; 2-Hydroxymetronidazole; 2-Hydroxymetronidazole Glucuronide; L-dopa; 3-hydroxy S-ibuprofen; 3-hydroxy S-ibuprofen-glucuronide; 3-methoxy-acetaminophen; 3-Hydroxycarbamazepine; 3-Hydroxy Carbamazepine Glucuronide; 3-Hydroxydesloratadine; 3-Hydroxydesloratadine Glucuronide; 3-Hydroxy N-Desethylamiodarone (3-Hydroxy_MDEA) (M8); 3-Hydroxy N-Desethylamiodarone Glucuronide (3-Hydroxy_MDEA_Glc) (M15); 3-Hydroxymorphinan; 3-Hydroxymorphinan O-Glucuronide; 4-Aminobutanoate; 4-Aminobenzoate; 4-Dehydroxytempol; 4-Dehydroxytempol 1-O-Glucuronide; 4-OH-midazolam-glucuronide; 4-Hydroxydiclofenac; 4-Hydroxydiclofenac Glucuronide; 4-Hydroxybenzyl Ketoprofen; 4-Hydroxybenzyl Ketoprofen Glucuronide; 4-Hydroxy Levamisole (M1); 4-Hydroxy Levamisole Glucuronide; 4-Hydroxymethamphetamine; 4-Hydroxymethamphetamine Glucuronide; 4-Hydroxypropanolol; 4-Hydroxypropranolol Glucuronide; 4-Hydroxytriazolam; 4-Hydroxy Triazolam Glucuronide; 4-Hydroxyvoriconazole; 4-Hydroxyvoriconazole Glucuronide; 4-OH-midazolam; 5-Aminosalicylic Acid (Mesalamine); 5-Fluorouracil; 5-Methyltetrahydrofolate; 5-Hydroxy-Sulfapyridine; 5-Hydroxy-Sulfapyridine-O-Glucuronide; 5-hydroxy-fluvastatin; 5-hydroxy-fluvastatin-glucuronide; 6-beta-OH-gliclazide; 6-beta-OH-gliclazide-glucuronide; 6-hydroxy-fluvastatin; 6-hydroxy-fluvastatin-glucuronide; 7-Aminoclonazepam; 7-beta-OH-gliclazide; 7-beta-OH-gliclazide-glucuronide; 7-Dehydrochenodeoxycholate; 3alpha,12alpha-Dihydroxy-7-oxo-5beta-cholanate; 7-hydroxy-Efavirenz; 7-hydroxy-Efavirenz Glucuronide; 8,14-Dihydroxyefavirenz; 8,14-Dihydroxyefavirenz Glucuronide; 8-hydroxy-Efavirenz; 8-hydroxy-Efavirenz Glucuronide; chenodeoxycholate; L-cysteate(1-); N-Hydroxylated Phenacetin; N-Hydroxylated Phenacetin Glucuronide; R-6-Hydroxywarfarin; R-6-Hydroxywarfarin Glucuronate; R-7-Hydroxywarfarin; R-7-Hydroxy Warfarin Glucuronate; R-8-Hydroxywarfarin; R-8-Hydroxywarfarin Glucuronate; S-4-Hydroxywarfarin; S-4-Hydroxywarfarin Glucuronate; S-6-Hydroxywarfarin; S-6-Hydroxywarfarin Glucuronate; Acetate; N-Acetyl-5-Aminosalicylic Acid; Acetyl 4-Aminobenzoylglycine; Acetyl 4-Aminobenzoylglycine Glucuronide; Acetaldehyde; N-acetyl-D-glucosamine; N-Acetylisoniazid; acetaminophen/ paracetamol; Acetaminophen Glucuronide; Acetaminophen glucuronide; Adenosine; Adenosylcobalamin; 2-Oxoglutarate; D-alanine; L-alanine; L-alanyl-L-aspartate; L-alanyl-L-glutamine; L-alanyl-L-glutamate; L-alanylglycine; L-alanyl-L-histidine; L-alanyl-L-leucine; L-alanyl-L-threonine; Allantoin; 4-Hydroxyalprazolam; 4-Hydroxyalprazolam Glucuronide; Alpha-Hydroxyalprazolam; Alpha-Hydroxyalprazolam Glucuronide; Desmethylalfentanil (AM14); Desmethylalfentanil Glucuronide (AM14 Glucuronide); AM1c (cyclosporine); AM1c-glucuronide (cyclosporine); N-(4-Hydroxyphenyl)Propanamide (AM5); N-(4-Hydroxyphenyl)Propanamide Glucuronide (AM5 Glucuronide); Desmethylnoralfentanil (AM6); Desmethylnoralfentanil Glucuronide (AM6 Glucuronide); Amiodarone; Carboxylamiodarone (M12); Carboxylamiodarone Glucuronide (M19); Amiodarone Glucuronide (M16); 4-Aminobenzoylglycine; 4-Aminobenzoylglycine Glucuronide; Oxidation Product Of M3 M6; Amantadine M6 Glucuronide; 7-Amino Nitrozepam; L-arabinose; Arbutin; L-arginine; L-asparagine; arsenite; arsenate; L-aspartate; atorvastatin-acid; atorvastatin-acyl-glucuronide / G2; atorvastatin-ether-glucuronide -G1; atorvastatin-lactone; atorvastatin-lactone-ether-glucuronide / G3; (Bis-(P-Hydroxyphenyl)-Pyridyl-2-Methane; Bis-(P-Hydroxy-Phenyl)-Pyridyl-2-Methane Glucuronide; BILR 355; BILR M10; BILR M12; BILR M14; BILR M15; BILR M16.

Boundary reactions, extracellular space, both ways: BILR M7; Bosentan; Bosentan Glucuronide; Biotin; butanesulfonate; benzoate; Benzoic Acid Glucuronide; Benzamide; calcium(2+); S-carboxy ibuprofen; S-carboxy ibuprofen glucuronide; Cob(I)alamin; Cob(II)alamin; Carbamazepine; Carbamazepine Glucuronide; Cadmium; CD6168; CD6168 Glucuronide; L-cysteinylglycine; Chloramphenicol; Chloramphenicol 3-Glucuronide; Choline; Cholate; Citrate; Chloride; Celecoxib; Carboxycelecoxib; Carboxycelecoxib Glucuronide; Celecoxib Glucuronide; Clopidogrel Carboxylic Acid; Clopidogrel Acyl-Beta-D-Glucuronide; Carbon dioxide; Co2+; L-Carnitine; cerivastatin-M1; cerivastatin-M23; cytosine; crotonobetaine; Cu2+; cerivastatin-M1-glucuronide; cerivastatin-M23-glucuronide; Cyanate; Cytidine; Clonazepam; Deaminated Amiodarone (M5); Deaminated Amiodarone Glucuronide (M14); 2-deoxyadenosine; Diclofenac; Diclofenac Acyl Glucuronide; deoxycholic acid; Deoxycytidine; Di-N-Desethylamiodarone (DDEA); Di-N-Desethylamiodarone Glucuronide Conjugate (DDEA_Glc); Desmethylastemizole; Desmethylastemozole Glucuronide; Gemcitabine; 2,2-Difluorodeoxyuridine; glycochenodeoxycholate; Deoxyguanosine; 2,3-dihydroxicinnamic acid; 3-(2,3-Dihydroxyphenyl)propanoate; Digoxin; Digoxin 16-Glucuronide; Deoxyinosine; Deleobuvir; Deleobuvir Glucuronide; Dimethylamine; Dimethyl sulfide; Dimethyl sulfoxide; 5-O-Desmethyl Donepezil; 6-O-Desmethyldonepezil; Donepezil Metabolite M11; Donepezil Metabolite M12; Donepezil Metabolite M13; Donepezil Metabolite M14; Donepezil Metabolite M9; Etravarine Dihydroxylated (M4, M5, M6); Etravarine Dihydroxylated Glucuronide; Dihydroxyvoriconazole; Dihydroxyvoriconazole Glucuronide; Dopamine; 2-deoxy-D-ribose; Deoxyuridine; Dextrorphan; Dextrorphan O-Glucuronide; Efavirenz; Efavirenz Glucuronide; Eltrombopag; Eltrombopag Glucuronide (M2); Eltrombopag M3 (Glucuronide Conjugate); Eltrombopag M4 (Glucuronide Conjugate); Estradiol c; 17beta-estradiol 3-glucosiduronic acid; Estriol c; 16-Glucuronide-estriol; Estrone cytosol; estrone 3-glucosiduronic acid; Ethanolamine; ethanesulfonate; Ethanol; Ezetimibe; Ezetimibe Glucuronide; formaldehyde; 5-Fluorocytosine; Fe2+; Fe3+; Ferrichrome; Folate; Formate; D-Fructose; D-Fructuronate; L-Fucose 1-phosphate; Fumarate; fluvastatin; fluvstatin-glucuronide; des-isopropyl-dihydro-fluvastatin-tetranor; des-isopropyl-dihydro-fluvastatin-tetranor-glucuronide; D-Glucose 6-phosphate; D-Galactose; D-Galactarate; D-Galactonate; galactitol; D-Galacturonate; D-Glucosamine; gamma-butyrobetaine; glycocholate; glucuronide-conjugate of 3-methoxy-acetaminophen; D-glucose; D-gluconate; D-glucarate(2-); D-glucuronate; L-glutamine; Galantamine; Galantamine Glucuronide; L-glutamate; Glycine; Glycyl-L-asparagine; Glycyl-L-aspartate; glycine betaine; Glycerol; Glycerol 3-phosphate; Gly-Cys; Glycyl-L-glutamine; Glycyl-L-glutamate; Glycylleucine; Glycyl-L-methionine; Glycylphenylalanine; Glycylproline; Glycyl-L-tyrosine; Gemfibrozil.

Boundary reactions, extracellular space, both ways: Gemfibrozil 1-O-Beta-Glucuronide; Gemfibrozil M1 (4-Ring Hydroxylated Metabolite); Gemfibrozil M2 (Benzyl Alcohol Metabolite); Gemfibrozil M3 (Benzoic Acid Metabolite); M3 Glucuronide; M2 Glucuronide; M1 Glucuronide; Guanosine; glucuronide-thiomethyl-acetaminophen conjugate; proton; Hydrogen; Water; Hexadecanoate (n-C16:0); hexanesulfonate; Hg2+; L-histidine; Hesperetin; Hesperetin 3,7-Diglucuronide; Hesperetin 3-O-Glucuronide (Aglycone Of Hesperidin); Hesperetin 3-O-Sulfate; Hesperetin 3-O-Glucuronide 7-Sulfate; Hesperetin 7-O-Glucuronide (Aglycone Of Hesperidin); Hesperetin 7-O-Sulfate; Hesperetin 7-O-Glucuronide 3-Sulfate; Hypoxanthine; ibuprofen-S; ibuprofen acyl glucuronide; L-Idonate; L-isoleucine; Indomethacin; Indomethacin Glucuronide; indole-3-acetate; Indole; Inosine; Indinavir; Indanyl Glucuronide M1; Isethionic acid; Isoniazid; Isosorbide 5-Mononitrate; Isosorbide 5-Mononitrate 2-Beta-D-Glucuronide; potassium; Ketoprofen (2-(3-Benzoylphenyl)Propionic Acid); Ketoprofen Glucuronide; D-lactate; L-lactate; Lactulose; Lactose; L-leucine; Losartan-E3174/ losartan-M6; Losartan; Losartan-N1-glucuronide; Losartan-M4 (glucuronide derivative); Losartan-N2-glucuronide / Losartan-M7; L-lysine; L-malate; Maltose; Maltohexaose; maltotriose; D-Mannose; D-Mannose 6-phosphate; mannotriose (beta-1,4); Midazolam; Midazolam Glucuronide; Midazolam-Glucuronide; Melibiose; methanol; D-Methionine; L-methionine; L-methionyl-L-alanine; L-methionine-R-sulfoxide; L-Methionine Sulfoxide; magnesium; Misonidazole; Misonidazole Glucuronide; Mn2+; D-Mannitol; 3-(n-Morpholino)Propanesulfonic Acid; Menaquinone 7; Menaquinone 8; Morphine; Morphine 3-Glucuronide; Morphine 6-Glucuronide; methanesulfonate; Metronidazole; Metronidazole Beta-D-Glucuronide; Sodium; Nicotinate; Nicotinamide; Nitrosochloramphenicol; Ammonium; NMN; Nitrite; Nitrate; Nisoldipine (M5); Nisoldipine (M5) Glucuronide; Norverapamil; Norverapamil Glucuronide; Nitrazepam, Benzalin, Neozepam; O2; octadecanoate (n-C18:0); O-Desmethylepigalantamine; O-Desmethylepigalantamine Glucuronide; O-Desmethylgalantamine; O-Desmethylgalantamine Glucuronide; Etravarine Monohydroxylated (M1, M2, M3); Etravarine Monohydroxylated Glucuronide (M7); P-Hydroxyphenobarbital; Phenobarbital O-Glucuronide; Ornithine; oxalate(2-); phenylacetate; Lead; p-Cresol; L-phenylalanine; Protoheme; p-hydroxyphenylpropionic acid; 3-(3-Hydroxyphenyl)Propionate Glucuronide; Phenacetin Glucuronide; hydrogenphosphate; Pimelate; (R)-Pantothenate; Propionate; Diphosphate; Phenylpropanoate; L-proline; Probenecid; Probenecid Acyl Beta-D-Glucuronide; Prontosil; Prontosil Glucuronide; Propranolol; Propranolol Glucuronide; Paroxetine Mi; Paroxetine Mii; Paroxetine Mii Glucuronide; Paroxetine Mi Glucuronide; Putrescine; pitavastatin; pitavastatin-glucuronide; pravastatin; pravastatin glucuronide; Pyridoxamine; Pyridoxal; Pyridoxine; R406; Lactam N-Glucuronide Of R406; R529; Glucuronide R529; R788 (Fostamatinib); Regorafenib; regorafenib-N-ß-glucuronide.

Boundary reactions, extracellular space, both ways: Repaglinide; Repaglinide Acyl-Beta-D-Glucuronide; D-ribose; Riboflavin; SKF 104557 (N-Despropyl Ropinirole); SKF 104557 Carbamyl Glucuronide; SKF 96990; SKF 96990 Glucuronide; Hydroxy Ropinirole; SKF 89124 Glucuronide; rosuvastatin; rosuvastatin-glucuronide; Salicin; Sb-611855 (Intermediate Of M3); Sb_Y (Intermediate Of M4); D-glucitol; SCH 488128; SCH 57871; SCH 57871 Glucuronide; selenate; selenite; D-serine; L-serine; Nw 1689 (N-Dealkylated Safinamide); Nw 1689 Acyl Glucuronide; Sulfathiazole; Sulfathiazole Glucuronide; Siroheme; simvastatin-acyl-glucuronide; 2-Sulfamoylacetylphenol; 2-Sulfamoylacetylphenol Glucuronide; simvastatin dihydroxy acid form; SN-38; SN38 glucuronide; sulfate; Spermidine; Sulfinpyrazone; Sulfinpyrazone Glucuronide; Sulfinpyrazone Sulfone; Sulfinpyrazone Sulfone Glucuronide; Sitagliptin; Sitagliptin M3 (Ether Glucuronide Conjugate Of A Hydroxylated Derivative); Sitagliptin M4 (N-Carbomyl Glucuronide Conjugate); Succinate; Sucrose; sulfoacetate; D-Tagaturonate; N-(2-Methyl-3-Chlorophenyl)-Anthranilic Acid; Taurine; taurocholate; taurochenodeoxycholate; Taurodeoxycholic acid; Troglitazone; Troglitazone Glucuronide; 5,6,7,8-Tetrahydrofolate; Thiamin; L-threonine; thiomethyl-sulphoxide-conjugate-acetaminophen; Thymidine; Tolfenamic Acid; Tolfenamic Acid 1A; Tolfenamic Acid 1B; Tolfenamic Acid 1X; Tolfenamic Acid 2; Tolfenamic Acid 2A; Tolfenamic Acid 3; Tolfenamic Acid 4; N-(2-Hydroxymethyl-3-Chlorophenyl)-Anthranilic Acid; N-(2-Hydroxymethyl-3-Chloro-4-Hydroxyphenyl)-Anthranilic Acid; N-(2-Formyl-3-Chlorophenyl) Anthranilic Acid; N-(2-Methyl-3- Chloro-4-Hydroxyphenyl)-Anthranilic Acid; Tolfenamic Acid M4A; N-(2-Methyl-3-Chloro-5-Hydroxyphenyl)-Anthranilic Acid; Tolfenamic Acid M5A; Tolfenamic Acid M5B; N-(2-Carboxy-3-Chlorophenyl)-Anthranilic Acid; N-(2-Methyl-3-Chloro-4-Metoxyphenyl)-Anthranilic Acid; Telmisartan; Telmisartan Glucuronide; trimethylamine; thiomethyl-conjugate-acetaminophen; Trimethylamine N-oxide; Tolcapone; Tolcapone N-Acetyl Amino Metabolite; Tolcapone N-Acetyl Amino Glucuronide; Tolcapone Amine Derivative; Tolcapone Amine Glucuronide; Tolcapone 3-Beta-D-Glucuronide; Tempol 1-O-Glucuronide And 4-O-Glucoside; Tempol 4-O-Glucoside; Tempol 4-O-Glucuronide; Tempol Hydroxylamine; Trehalose; L-tryptophan; thiomethyl-sulphoxide-acetaminophen-glucuronide; thiosulfate(2-); tetradecanoate (n-C14:0); L-tyrosine; uracil; Uridine; L-valine; Xanthine; aldehydo-D-xylose; Zinc.

Genes: ECEC4203_RS03985, WP_000059116.1, ECEC4203_RS03450, ECEC4203_RS18985, ECEC4203_RS11590, WP_001281251.1, WP_001295576.1, ECEC4203_RS17145, ECEC4203_RS07440, ECEC4203_RS23110, ECEC4203_RS03990, WP_000016225.1, ECEC4203_RS07285, WP_000833628.1, WP_000918827.1, ECEC4203_RS07510, ECEC4203_RS04000, WP_000072067.1, ECEC4203_RS24685, ECEC4203_RS10415, WP_000126695.1, ECEC4203_RS33175, ECEC4203_RS02150, WP_000290823.1, ECEC4203_RS29010, ECEC4203_RS00310, ECEC4203_RS02840, ECEC4203_RS22355, ECEC4203_RS09495, ECEC4203_RS02600, ECEC4203_RS06190, ECEC4203_RS06160, ECEC4203_RS06185, ECEC4203_RS05885, ECEC4203_RS06165, ECEC4203_RS06130, ECEC4203_RS25450, ECEC4203_RS14950, ECEC4203_RS14120, ECEC4203_RS20850, ECEC4203_RS04480, ECEC4203_RS06785, ECEC4203_RS06140, ECEC4203_RS01440, ECEC4203_RS06095, ECEC4203_RS19035, ECEC4203_RS24665, ECEC4203_RS06145, ECEC4203_RS06685, ECEC4203_RS10460, ECEC4203_RS06125, ECEC4203_RS06150, ECEC4203_RS06155, ECEC4203_RS06680, ECEC4203_RS04485, ECEC4203_RS06110, ECEC4203_RS06120, ECEC4203_RS06100, ECEC4203_RS14940, ECEC4203_RS06200, ECEC4203_RS24045, ECEC4203_RS06495, ECEC4203_RS07290, ECEC4203_RS01445, ECEC4203_RS04815, ECEC4203_RS06170, ECEC4203_RS14930, ECEC4203_RS06115, ECEC4203_RS06105, ECEC4203_RS06205, ECEC4203_RS24760, ECEC4203_RS06060, ECEC4203_RS06180, ECEC4203_RS06215, ECEC4203_RS06175, ECEC4203_RS14935, ECEC4203_RS06210, ECEC4203_RS0128135, ECEC4203_RS06135, ECEC4203_RS01790, ECEC4203_RS06490, ECEC4203_RS15335, ECEC4203_RS06225, ECEC4203_RS09510, ECEC4203_RS01435, ECEC4203_RS02595, ECEC4203_RS09945, ECEC4203_RS02605, ECEC4203_RS12360, ECEC4203_RS06255, WP_000004459.1, ECEC4203_RS01180, ECEC4203_RS20675, ECEC4203_RS22820, ECEC4203_RS14945, ECEC4203_RS24040, ECEC4203_RS02835, ECEC4203_RS19640, ECEC4203_RS22345, ECEC4203_RS03980, ECEC4203_RS06055, ECEC4203_RS14170, ECEC4203_RS04810, ECEC4203_RS09170, ECEC4203_RS0125460, ECEC4203_RS02585, ECEC4203_RS09675, WP_000437371.1, ECEC4203_RS07280, ECEC4203_RS02590, WP_001031058.1, ECEC4203_RS06765, WP_000239733.1, ECEC4203_RS03975, ECEC4203_RS09505, ECEC4203_RS06220, ECEC4203_RS11130, ECEC4203_RS07335